One subsystem of Model Exported from COBRA Toolbox (emilpaulitz/PCM), a genome-scale metabolic model of Arabidopsis thaliana: 5 reactions and 1 gene.

1. violaxanthin-neoxanthin isomerase (epoxide-opening), EC 5.3.99.9
   Violaxanthin ⇌ neoxanthin  (chloroplast)

2. rxn04758, EC 1.14.15.24
   neoxanthin ⇌ 9'-cis-Neoxanthin  (chloroplast)
   Genes: lcl_JAHRHJ020000002.1_prot_KAH9327625.1_3692

3. 9'-cis-Neoxanthin:9-cis-epoxycarotenoid dioxygenase, EC 1.13.11.51
   O2, oxygen + 9'-cis-Neoxanthin ⇌ Xanthoxin + C25-Allenic-apo-aldehyde  (chloroplast)

4. Xanthoxin transporter, precursor for ABA production
   Xanthoxin [chloroplast] → Xanthoxin [cytosol]
   Note: 10.1073/pnas.2502160122

Boundary reactions, chloroplast, leaves the system: C25-Allenic-apo-aldehyde.

Subsystem: ABA precursors